One subsystem of 2702.337 (emmamglass/bacterialvaginosis_interactions), a genome-scale metabolic model of Gardnerella vaginalis: 3 reactions and 5 genes.
The model file names no subsystems; reactions are grouped by the subsystem or pathway that their identifiers have in BiGG, VMH, KEGG or MetaCyc, so a group may be only a fragment of its pathway.
The model names genes by KEGG entries, such as hae:halTADL_3051. These are probably homologs, not this organism's own genes.

1. Formyltetrahydrofolate Hydrolase, EC 3.5.1.10
   H2O + 10-Formyltetrahydrofolate ⇌ Formate + H+ + Tetrahydrofolate  (cytosol)
   Genes: hae:halTADL_3051

2. 1,2-Ethanediol:Nad+ Oxidoreductase, EC 1.1.1.77
   1,2-Ethanediol + NAD ⇌ NADH + H+ + Glycolaldehyde  (cytosol)
   Genes: gvh:HMPREF9231_0868

3. Phosphoglycolate Phosphatase, Glyoxysomal, EC 3.1.3.18
   2-Phosphoglycolate + H2O → Phosphate + Glycolate  (cytosol)
   Genes: cgy:CGLY_10085 or acac:EYQ97_09225 or gvh:HMPREF9231_0751

Subsystem: Glyoxylate and dicarboxylate metabolism